Taurine and hypotaurine metabolism - Sinorhizobium meliloti Rm41
KEGG pathway smi00430
Organism: Sinorhizobium meliloti Rm41 (Prokaryotes > Bacteria > Alphaproteobacteria > Sinorhizobium)
Genes are placed on KEGG's reference pathway by orthology. The organism may not use every step.
Class: Metabolism > Metabolism of other amino acids

## Phosphate acetyltransferase-acetate kinase pathway, acetyl-CoA => acetate (module M00579, complete in this genome)
(1) Acetyl-CoA <=> Acetyl phosphate. Acetyl-CoA + Orthophosphate <=> CoA + Acetyl phosphate (R00230, EC 2.3.1.8). Catalysed by phosphate acetyltransferase: pta1 (BN406_04093), pta3 (BN406_04904), pta (BN406_05692), BN406_06802.
(2) Acetyl phosphate <=> Acetate. ATP + Acetate <=> ADP + Acetyl phosphate (R00315, EC 2.7.2.1). Catalysed by acetate kinase: ackA (BN406_04094), ackA (BN406_05808).

## Further reactions
- Sulfoacetaldehyde => Acetyl phosphate + Sulfite. Sulfoacetaldehyde + Orthophosphate <=> Acetyl phosphate + Sulfite (R05651, EC 2.3.3.15). Catalysed by sulfoacetaldehyde acetyltransferase: xsc (BN406_04906), xsc (BN406_05694).
- L-Glutamate => 2-Oxoglutarate. L-Glutamate + NAD+ + H2O <=> 2-Oxoglutarate + Ammonia + NADH + H+ (R00243, EC 1.4.1.2). Catalysed by glutamate dehydrogenase: BN406_03115.
- Taurine => Sulfoacetaldehyde. Taurine + H2O + 2 Ferricytochrome c <=> Sulfoacetaldehyde + Ammonia + 2 Ferrocytochrome c + 2 H+ (R01685, EC 1.4.2.-). Catalysed by taurine dehydrogenase small subunit: BN406_05696; taurine dehydrogenase large subunit: BN406_05695.
- Taurine => 5-L-Glutamyl-taurine. (5-L-Glutamyl)-peptide + Taurine <=> Peptide + 5-L-Glutamyl-taurine (R01687, EC 2.3.2.2). Catalysed by gamma-glutamyltranspeptidase / glutathione hydrolase: BN406_03773, ggt (BN406_05209).
- L-Alanine <=> Pyruvate. L-Alanine + NAD+ + H2O <=> Pyruvate + Ammonia + NADH + H+ (R00396, EC 1.4.1.1). Catalysed by alanine dehydrogenase: ald (BN406_01362).

## Modules complete in this genome
- Phosphate acetyltransferase-acetate kinase pathway, acetyl-CoA => acetate (M00579)
